De Novo Triacylglycerol Biosynthesis TG(i-24:0/i-12:0/i-14:0) (SMP0042992, PW043896)

Organism: Homo sapiens
Category: Metabolic

Summary:
A triglyceride (TG, triacylglycerol, TAG, or triacylglyceride) is an ester derived from glycerol and three fatty acids. Triglycerides are the main constituents of body fat in humans and other animals, as well as vegetable fat. They are also present in the blood to enable the bidirectional transference of adipose fat and blood glucose from the liver, and are a major component of human skin oils. (Wikipedia) De novo biosynthesis of triglycerides is also known as the phosphatidic acid pathway, and it is mainly associated with the liver and adipose tissue. All membrane-localized enzymes are coloured dark green in the image. First, dihydroxyacetone phosphate (or glycerone phosphate) from glycolysis is used by the cytosolic enzyme glycerol-3-phosphate dehydrogenase [NAD(+)] to synthesize sn-glycerol 3-phosphate. Second, the mitochondrial outer membrane enzyme glycerol-3-phosphate acyltransferase esterifies an acyl-group to the sn-1 position of sn-glycerol 3-phosphate to form 1-acyl-sn-glycerol 3-phosphate (lysophosphatidic acid or LPA). The next three steps are localized to the endoplasmic reticulum membrane. The enzyme 1-acyl-sn-glycerol-3-phosphate acyltransferase converts LPA into phosphatidic acid (1,2-diacyl-sn-glycerol 3-phosphate) by esterifying an acyl-group to the sn-2 position of the glycerol backbone. Next, magnesium-dependent phosphatidate phosphatase catalyzes the conversion of phosphatidic acid into diacylglycerol. Last, the enzyme diacylglycerol O-acyltransferase synthesizes triacylglycerol from diacylglycerol and a fatty acyl-CoA.

Reactions and transport:
1. NADH + Dihydroxyacetone phosphate + Hydrogen Ion => NAD + Glycerol 3-phosphate; enzyme: Glycerol-3-phosphate dehydrogenase [NAD(+)], cytoplasmic (GPD1)
2. Isotetracosanoyl-CoA + Glycerol 3-phosphate => Coenzyme A + LPA(i-24:0/0:0); enzyme: Glycerol-3-phosphate acyltransferase 1, mitochondrial (GPAM)
3. Isododecanoyl-CoA + LPA(i-24:0/0:0) => Coenzyme A + PA(i-24:0/i-12:0); enzyme: 1-acyl-sn-glycerol-3-phosphate acyltransferase alpha (AGPAT1)
4. Water + PA(i-24:0/i-12:0) => Phosphate + DG(i-24:0/i-12:0/0:0); enzyme: Phosphatidate phosphatase LPIN1 (LPIN1)
5. Isotetradecanoyl-CoA + DG(i-24:0/i-12:0/0:0) => Coenzyme A + TG(i-24:0/i-12:0/i-14:0); enzyme: Diacylglycerol O-acyltransferase 1 (DGAT1)

Linked pathways:
Glycolysis via Dihydroxyacetone phosphate

Proteins:
Glycerol-3-phosphate acyltransferase 1, mitochondrial (GPAM, Q9HCL2); Glycerol-3-phosphate dehydrogenase [NAD(+)], cytoplasmic (GPD1, P21695); 1-acyl-sn-glycerol-3-phosphate acyltransferase alpha (AGPAT1, Q99943); Diacylglycerol O-acyltransferase 1 (DGAT1, O75907); Phosphatidate phosphatase LPIN1 (LPIN1, Q14693)

Metabolites:
Coenzyme A; DG(i-24:0/i-12:0/0:0); Dihydroxyacetone phosphate; Glycerol 3-phosphate; Hydrogen Ion; Isododecanoyl-CoA; Isotetracosanoyl-CoA; Isotetradecanoyl-CoA; LPA(i-24:0/0:0); NAD; NADH; PA(i-24:0/i-12:0); Phosphate; TG(i-24:0/i-12:0/i-14:0); Water

References:
PMID 18238778, PMID 21873652, PMID 16214399, PMID 8944226, PMID 24549054, PMID 7772607, PMID 14702039, PMID 17974005